One subsystem of SRR9220395.asm1 (Gibbons-Lab/2021_microbiome_course_data), a genome-scale metabolic model of an organism or community that the file does not name: 96 reactions and 49 genes.
The model file names no subsystems; reactions are grouped by the subsystem or pathway that their identifiers have in BiGG, VMH, KEGG or MetaCyc, so a group may be only a fragment of its pathway.

1. Adenylate kinase, EC 2.7.4.3
   AMP + ATP ⇌ 2 ADP  (cytosol)
   Genes: k141_232_23
   Rhea 12973, 12974; KEGG R00127; MetaNetX MNXR95450

2. Adentylate kinase (GTP), EC 2.7.4.10, 2.7.4.4
   AMP + GTP ⇌ ADP + GDP  (cytosol)
   Genes: k141_232_23 or k141_8_17
   Rhea 29863, 29864; MetaNetX MNXR95452

3. Adenylate cyclase, EC 4.6.1.1
   ATP → CAMP + Diphosphate  (cytosol)
   Genes: k141_56_5
   Rhea 15389, 15390; KEGG R00089; MetaNetX MNXR95444

4. 3',5'-cyclic-nucleotide phosphodiesterase, EC 3.1.4.17, 3.1.4.53
   CAMP + H2O → AMP + H+  (cytosol)
   Genes: k141_124_28
   Rhea 25277, 25278; KEGG R00191; MetaNetX MNXR95886

5. ADPribose diphosphatase, EC 3.6.1.13
   ADPribose + H2O → AMP + 2 H+ + Alpha-D-Ribose 5-phosphate  (cytosol)
   Genes: k141_166_12
   MetaNetX MNXR95480

6. Ap4A synthetase, EC 2.7.7
   2 ATP + H+ → P1,P4-Bis(5'-adenosyl) tetraphosphate + Diphosphate  (cytosol)
   Genes: k141_209_1
   Rhea 34935, 34936; MetaNetX MNXR95858

7. Ap4A hydrolase, EC 3.6.1.41
   P1,P4-Bis(5'-adenosyl) tetraphosphate + H2O → 2 ADP + 2 H+  (cytosol)
   Rhea 24252, 24253; KEGG R00125; MetaNetX MNXR95856

8. ATP amine hydrolysis (spontaneous), EC 3.5.4.17, 3.5.4.18
   ATP + H2O + H+ → ITP + Ammonium  (cytosol)
   Genes: none (spontaneous)
   Rhea 13037, 13038; KEGG R00088; MetaNetX MNXR96130

9. Adentylate kinase (ITP)
   AMP + ITP ⇌ ADP + IDP  (cytosol)
   Genes: k141_232_23
   Rhea 29867, 29868; MetaNetX MNXR95453

10. Nucleoside-triphosphatase (ITP), EC 3.6.1.5
   H2O + ITP → H+ + IDP + Phosphate  (cytosol)
   Genes: k141_8_8
   Rhea 28330, 28331; KEGG R00719; MetaNetX MNXR100892

11. Nucleoside triphosphate pyrophosphorylase (itp), EC 3.6.1.-, 3.6.1.8, 3.6.1.9
   H2O + ITP → H+ + IMP + Diphosphate  (cytosol)
   Genes: k141_93_23
   Rhea 29399, 29400; KEGG R00720; MetaNetX MNXR102056

12. Cytosine deaminase, EC 3.5.4.1
   Cytosine + H2O + H+ → Ammonium + Uracil  (cytosol)
   Genes: k141_199_44
   Rhea 20605, 20606; KEGG R00974; MetaNetX MNXR96927

13. Dihydrouracil dehydrogenase (NAD), EC 1.3.1.1
   5,6-dihydrouracil + Nicotinamide adenine dinucleotide ⇌ H+ + Nicotinamide adenine dinucleotide - reduced + Uracil  (cytosol)
   Genes: k141_46_6
   Rhea 20189, 20190; KEGG R00977; MetaNetX MNXR97816

14. Deoxyuridine phosphorylase, EC 2.4.2.1, 2.4.2.2, 2.4.2.3, 2.4.2.4
   Deoxyuridine + Phosphate ⇌ 2-Deoxy-D-ribose 1-phosphate + Uracil  (cytosol)
   Genes: k141_24_14 or k141_24_15 or k141_24_23
   Rhea 22824, 22825; KEGG R02484; MetaNetX MNXR97818

15. Purine-nucleoside phosphorylase (Deoxyadenosine), EC 2.4.2.1
   Deoxyadenosine + Phosphate ⇌ 2-Deoxy-D-ribose 1-phosphate + Adenine  (cytosol)
   Genes: k141_24_14 or k141_24_15
   Rhea 27742, 27743; KEGG R02557; MetaNetX MNXR103344

16. Purine-nucleoside phosphorylase (Deoxyguanosine), EC 2.4.2.1, 2.4.2.4
   Deoxyguanosine + Phosphate ⇌ 2-Deoxy-D-ribose 1-phosphate + Guanine  (cytosol)
   Genes: k141_24_14 or k141_24_15
   Rhea 27738, 27739; KEGG R01969; MetaNetX MNXR103346

17. Purine-nucleoside phosphorylase (Deoxyinosine), EC 2.4.2.1, 2.4.2.4
   Deoxyinosine + Phosphate ⇌ 2-Deoxy-D-ribose 1-phosphate + Hypoxanthine  (cytosol)
   Genes: k141_24_14 or k141_24_15
   Rhea 27750, 27751; KEGG R02748; MetaNetX MNXR103348

18. Thymidine phosphorylase, EC 2.4.2.2, 2.4.2.4
   Phosphate + Thymidine ⇌ 2-Deoxy-D-ribose 1-phosphate + Thymine  (cytosol)
   Genes: k141_24_15 or k141_24_23
   Rhea 16037, 16038; KEGG R01570; MetaNetX MNXR104887

19. Hypoxanthine phosphoribosyltransferase (Hypoxanthine), EC 2.4.2.8
   Hypoxanthine + 5-Phospho-alpha-D-ribose 1-diphosphate → IMP + Diphosphate  (cytosol)
   Genes: k141_209_5
   Rhea 17973, 17974; KEGG R01132; MetaNetX MNXR100752

20. Purine-nucleoside phosphorylase (Inosine), EC 2.4.2.1, 2.4.2.15
   Inosine + Phosphate ⇌ Hypoxanthine + Alpha-D-Ribose 1-phosphate  (cytosol)
   Genes: k141_24_14 or k141_24_15
   Rhea 27646, 27647; KEGG R01863; MetaNetX MNXR103347

21. Purine-nucleoside phosphorylase (Adenosine), EC 2.4.2.1
   Adenosine + Phosphate ⇌ Adenine + Alpha-D-Ribose 1-phosphate  (cytosol)
   Genes: k141_24_14 or k141_24_15
   Rhea 27642, 27643; KEGG R01561; MetaNetX MNXR103343

22. Adenine deaminase, EC 3.5.4.2
   Adenine + H2O + H+ → Hypoxanthine + Ammonium  (cytosol)
   Genes: k141_161_11
   Rhea 23688, 23689; KEGG R01244; MetaNetX MNXR95443

23. Adenine phosphoribosyltransferase, EC 2.4.2.7, 2.4.2.8
   Adenine + 5-Phospho-alpha-D-ribose 1-diphosphate → AMP + Diphosphate  (cytosol)
   Genes: k141_209_5 or k141_46_4 or k141_46_57 or k141_8_26
   Rhea 16609, 16610; KEGG R00190; MetaNetX MNXR95482

24. Purine-nucleoside phosphorylase (Guanosine), EC 2.4.2.1, 2.4.2.15
   Guanosine + Phosphate ⇌ Guanine + Alpha-D-Ribose 1-phosphate  (cytosol)
   Genes: k141_24_14 or k141_24_15
   Rhea 13233, 13234; KEGG R02147; MetaNetX MNXR103345

25. Guanine phosphoribosyltransferase, EC 2.4.2.22, 2.4.2.7, 2.4.2.8
   Guanine + 5-Phospho-alpha-D-ribose 1-diphosphate → GMP + Diphosphate  (cytosol)
   Genes: k141_209_5 or k141_46_57 or k141_8_26
   Rhea 25424, 25425; KEGG R01229; MetaNetX MNXR100409

26. Guanylate kinase (GMP:ATP), EC 2.7.4.8
   ATP + GMP ⇌ ADP + GDP  (cytosol)
   Genes: k141_126_33 or k141_8_17
   Rhea 20780, 20781; KEGG R00332; MetaNetX MNXR100144

27. Purine-nucleoside phosphorylase (Xanthosine), EC 2.4.2.-, 2.4.2.1
   Phosphate + Xanthosine ⇌ Alpha-D-Ribose 1-phosphate + Xanthine  (cytosol)
   Genes: k141_24_14 or k141_24_15
   Rhea 27638, 27639; KEGG R02297; MetaNetX MNXR103349

28. Pyrimidine-nucleoside phosphorylase (uracil), EC 2.4.2.2, 2.4.2.3
   Phosphate + Uridine ⇌ Alpha-D-Ribose 1-phosphate + Uracil  (cytosol)
   Genes: k141_24_14 or k141_24_23
   Rhea 24388, 24389; KEGG R01876; MetaNetX MNXR103377

29. Uracil phosphoribosyltransferase, EC 2.4.2.9
   5-Phospho-alpha-D-ribose 1-diphosphate + Uracil → Diphosphate + UMP  (cytosol)
   Genes: k141_166_60 or k141_46_13
   Rhea 13017, 13018; KEGG R00966; MetaNetX MNXR105142

30. UMP kinase, EC 2.7.4.14, 2.7.4.22, 2.7.4.4
   ATP + UMP ⇌ ADP + UDP  (cytosol)
   Genes: k141_16_30 or k141_203_78 or (k141_16_30 and k141_203_78)
   Rhea 24400, 24401; KEGG R00158; MetaNetX MNXR105118

31. Xanthine phosphoribosyltransferase, EC 2.4.2.22, 2.4.2.8
   5-Phospho-alpha-D-ribose 1-diphosphate + Xanthine → Diphosphate + Xanthosine 5'-phosphate  (cytosol)
   Genes: k141_209_5 or k141_50_76
   Rhea 10800, 10801; KEGG R02142; MetaNetX MNXR105243

32. Cytidine deaminase, EC 3.5.4.5
   Cytidine + H2O + H+ → Ammonium + Uridine  (cytosol)
   Genes: k141_24_21
   Rhea 16069, 16070; KEGG R01878; MetaNetX MNXR97039

33. Uridine kinase  ATPUridine, EC 2.7.1.213, 2.7.1.48
   ATP + Uridine → ADP + H+ + UMP  (cytosol)
   Genes: k141_71_18
   Rhea 16825, 16826; KEGG R00964; MetaNetX MNXR105162

34. Uridine kinase (GTP:Uridine), EC 2.7.1.48
   GTP + Uridine → GDP + H+ + UMP  (cytosol)
   Genes: k141_71_18
   Rhea 27650, 27651; KEGG R00968; MetaNetX MNXR105163

35. ATP:cytidine 5'-phosphotransferase, EC 2.7.1.213, 2.7.1.48
   ATP + Cytidine → ADP + CMP + H+  (cytosol)
   Genes: k141_71_18
   Rhea 24674, 24675; KEGG R00513; MetaNetX MNXR97041

36. Cytidine kinase (GTP), EC 2.7.1.213, 2.7.1.48
   Cytidine + GTP → CMP + GDP + H+  (cytosol)
   Genes: k141_71_18
   Rhea 28162, 28163; KEGG R00517; MetaNetX MNXR97042

37. Cytidylate kinase (CMP), EC 2.7.4.14, 2.7.4.25
   ATP + CMP ⇌ ADP + CDP  (cytosol)
   Genes: k141_203_78
   Rhea 11600, 11601; KEGG R00512; MetaNetX MNXR97047

38. Nucleoside-diphosphate kinase (ATP:CDP), EC 2.7.4.6
   ATP + CDP ⇌ ADP + CTP  (cytosol)
   Genes: k141_232_23 or k141_28_1 or k141_29_37
   Rhea 25237, 25238; KEGG R00570; MetaNetX MNXR101936

39. Nucleoside-triphosphatase (CTP), EC 3.6.1.15, 3.6.1.5
   CTP + H2O → CDP + H+ + Phosphate  (cytosol)
   Genes: k141_199_47 or k141_8_8 or k141_93_23
   Rhea 29387, 29388; KEGG R00569; MetaNetX MNXR102045

40. Pyruvate kinase(4), EC 2.7.1.40
   CDP + H+ + Phosphoenolpyruvate → CTP + Pyruvate  (cytosol)
   Genes: k141_28_1
   KEGG R00572; MetaNetX MNXR103373

41. Nucleoside triphosphate pyrophosphorylase (ctp), EC 3.6.1.65, 3.6.1.8, 3.6.1.9
   CTP + H2O → CMP + H+ + Diphosphate  (cytosol)
   Genes: k141_124_26
   Rhea 27762, 27763; KEGG R00515; MetaNetX MNXR102053

42. Ribonucleoside triphosphate reductase  CTP, EC 1.17.4.2
   CTP + Reduced thioredoxin → DCTP + H2O + Oxidized thioredoxin  (cytosol)
   Genes: k141_124_9 or k141_185_57 or (k141_185_57 and k141_185_58)
   KEGG R02022; MetaNetX MNXR104076

43. Nucleoside-diphosphate kinase (ATP:dCDP), EC 2.7.4.6
   ATP + DCDP ⇌ ADP + DCTP  (cytosol)
   Genes: k141_232_23 or k141_29_37
   Rhea 27678, 27679; KEGG R02326; MetaNetX MNXR101939

44. Nucleoside triphosphate pyrophosphorylase (dctp), EC 3.6.1.12, 3.6.1.65, 3.6.1.9
   DCTP + H2O → DCMP + H+ + Diphosphate  (cytosol)
   Genes: k141_124_26
   Rhea 22636, 22637; KEGG R01668; MetaNetX MNXR97203

45. Cytidylate kinase (dCMP), EC 2.7.4.13, 2.7.4.14, 2.7.4.25
   ATP + DCMP ⇌ ADP + DCDP  (cytosol)
   Genes: k141_203_78
   Rhea 25094, 25095; KEGG R01665; MetaNetX MNXR97053

46. Ribonucleoside-triphosphate reductase (CTP) (flavodoxin)
   CTP + Flavodoxin (reduced) - obsolete → DCTP + Flavodoxin (oxidized) - obsolete + H2O  (cytosol)
   Genes: k141_185_57 or (k141_185_57 and k141_185_58)
   MetaNetX MNXR104077

47. Ribonucleoside-diphosphate reductase (CDP), EC 1.17.4.1
   CDP + Reduced thioredoxin → DCDP + H2O + Oxidized thioredoxin  (cytosol)
   Genes: k141_124_9 or k141_197_70 or k141_67_4 or (k141_124_9 and k141_197_70) or (k141_197_69 and k141_197_70)
   KEGG R02024; MetaNetX MNXR104064

48. Ribonucleoside-diphosphate reductase (CDP) (glutaredoxin)
   CDP + Glutaredoxin (reduced) → DCDP + Glutaredoxin (oxidized) + H2O  (cytosol)
   Genes: k141_197_70 or (k141_197_69 and k141_197_70)
   MetaNetX MNXR104065

49. Deoxyadenosine deaminase, EC 3.5.4.4
   Deoxyadenosine + H2O + H+ → Deoxyinosine + Ammonium  (cytosol)
   Genes: k141_199_44
   Rhea 28190, 28191; KEGG R02556; MetaNetX MNXR97076

50. Deoxyadenylate kinase, EC 2.7.4.11, 2.7.4.13, 2.7.4.3
   ATP + DAMP ⇌ ADP + DADP  (cytosol)
   Genes: k141_232_23
   Rhea 23100, 23101; KEGG R01547; MetaNetX MNXR96117

51. Nucleoside-diphosphate kinase (ATP:dADP), EC 2.7.4.6
   ATP + DADP ⇌ ADP + DATP  (cytosol)
   Genes: k141_232_23 or k141_29_37
   Rhea 27674, 27675; KEGG R01137; MetaNetX MNXR101940

52. DATP amine hydrolysis (spontaneous)
   DATP + H2O + H+ → DITP(4-) + Ammonium  (cytosol)
   Genes: none (spontaneous)
   MetaNetX MNXR97174

53. Nucleoside-triphosphatase (dITP)
   DITP(4-) + H2O → DIDP; 2'-deoxyinosine-5'-diphosphate(3-) + H+ + Phosphate  (cytosol)
   Genes: k141_93_23
   Rhea 30859, 30860; MetaNetX MNXR102040

54. Nucleoside triphosphate pyrophosphorylase (ditp), EC 3.6.1.-, 3.6.1.66
   DITP(4-) + H2O → DIMP C10H12N4O7P + H+ + Diphosphate  (cytosol)
   Genes: k141_93_23
   Rhea 28342, 28343; KEGG R03531; MetaNetX MNXR102050

55. 5'-nucleotidase (dIMP)
   DIMP C10H12N4O7P + H2O → Deoxyinosine + Phosphate  (cytosol)
   Rhea 29383, 29384; MetaNetX MNXR102031

56. Deoxycytidine deaminase, EC 3.5.4.5
   Deoxycytidine + H2O + H+ → Deoxyuridine + Ammonium  (cytosol)
   Genes: k141_24_21
   Rhea 13433, 13434; KEGG R02485; MetaNetX MNXR97207

57. Deoxyuridine kinase (ATP:Deoxyuridine), EC 2.7.1.145, 2.7.1.21
   ATP + Deoxyuridine → ADP + DUMP + H+  (cytosol)
   Genes: k141_166_54
   Rhea 28206, 28207; KEGG R02099; MetaNetX MNXR97817

58. Thymidylate synthase, EC 2.1.1.45
   DUMP + 5,10-Methylenetetrahydrofolate → 7,8-Dihydrofolate + DTMP  (cytosol)
   Genes: k141_203_64
   Rhea 12104, 12105; KEGG R02101; MetaNetX MNXR104889

59. DTMP kinase, EC 2.7.4.12, 2.7.4.13, 2.7.4.9
   ATP + DTMP ⇌ ADP + DTDP  (cytosol)
   Genes: k141_5_9
   Rhea 13517, 13518; KEGG R02094; MetaNetX MNXR97804

60. Nucleoside-diphosphate kinase (ATP:dTDP), EC 2.7.4.6
   ATP + DTDP ⇌ ADP + DTTP  (cytosol)
   Genes: k141_232_23 or k141_29_37
   Rhea 27682, 27683; KEGG R02093; MetaNetX MNXR101937

61. Nucleoside triphosphate pyrophosphorylase (dttp), EC 3.6.1.19, 3.6.1.9
   DTTP + H2O → DTMP + H+ + Diphosphate  (cytosol)
   Genes: k141_71_59
   Rhea 28534, 28535; KEGG R11323; MetaNetX MNXR97809

62. Uridylate kinase (dUMP), EC 2.7.4.13, 2.7.4.4, 2.7.4.9
   ATP + DUMP ⇌ ADP + DUDP  (cytosol)
   Genes: k141_16_30 or k141_203_78 or k141_5_9
   Rhea 30655, 30656; KEGG R02098; MetaNetX MNXR105160

63. Nucleoside-diphosphate kinase (ATP:dUDP), EC 2.7.4.6
   ATP + DUDP ⇌ ADP + DUTP  (cytosol)
   Genes: k141_232_23 or k141_29_37
   Rhea 28582, 28583; KEGG R02331; MetaNetX MNXR101938

64. DUTP diphosphatase, EC 3.6.1.-, 3.6.1.23, 3.6.1.9
   DUTP + H2O → DUMP + H+ + Diphosphate  (cytosol)
   Genes: k141_117_9
   Rhea 10248, 10249; KEGG R02100; MetaNetX MNXR97822

65. Deoxyguanylate kinase (dGMP:ATP), EC 2.7.4.12, 2.7.4.13, 2.7.4.8
   ATP + DGMP ⇌ ADP + DGDP  (cytosol)
   Genes: k141_126_33 or k141_8_17
   Rhea 12697, 12698; KEGG R02090; MetaNetX MNXR97320

66. Nucleoside-diphosphate kinase (ATP:dGDP), EC 2.7.4.6
   ATP + DGDP ⇌ ADP + DGTP  (cytosol)
   Genes: k141_232_23 or k141_29_37
   Rhea 27690, 27691; KEGG R01857; MetaNetX MNXR96118

67. GTP diphosphohydrolase, EC 3.6.1.5
   GTP + 2 H2O → GMP + 2 H+ + 2 Phosphate  (cytosol)
   Genes: k141_161_28
   MetaNetX MNXR100458

68. GTP amine hydrolysis (spontaneous)
   GTP + H2O + H+ → Ammonium + XTP  (cytosol)
   Genes: none (spontaneous)
   MetaNetX MNXR100459

69. Nucleoside triphosphate pyrophosphorylase (xtp), EC 3.6.1.-, 3.6.1.66
   H2O + XTP → H+ + Diphosphate + Xanthosine 5'-phosphate  (cytosol)
   Genes: k141_93_23
   Rhea 28610, 28611; KEGG R02720; MetaNetX MNXR102051

70. Guanylate cyclase, EC 4.6.1.1, 4.6.1.2
   GTP → 3',5'-Cyclic GMP + Diphosphate  (cytosol)
   Genes: k141_198_1
   Rhea 13665, 13666; KEGG R00434; MetaNetX MNXR100463

71. 3',5'-cyclic-nucleotide phosphodiesterase, EC 3.1.4.17, 3.1.4.35
   3',5'-Cyclic GMP + H2O → GMP + H+  (cytosol)
   Genes: k141_124_28
   Rhea 16957, 16958; KEGG R01234; MetaNetX MNXR100078

72. Nucleoside-diphosphate kinase (ATP:GDP), EC 2.7.4.6
   ATP + GDP ⇌ ADP + GTP  (cytosol)
   Genes: k141_232_23 or k141_28_1 or k141_29_37
   Rhea 27686, 27687; KEGG R00330; MetaNetX MNXR96119

73. Nucleoside-diphosphate kinase (ATP:UDP), EC 2.7.4.6
   ATP + UDP ⇌ ADP + UTP  (cytosol)
   Genes: k141_232_23 or k141_29_37
   Rhea 25098, 25099; KEGG R00156; MetaNetX MNXR101935

74. Nucleoside triphosphate pyrophosphorylase (utp), EC 3.6.1.8, 3.6.1.9
   H2O + UTP → H+ + Diphosphate + UMP  (cytosol)
   Genes: k141_71_59
   Rhea 29395, 29396; KEGG R00662; MetaNetX MNXR102055

75. Ribonucleoside triphosphate reductase  UTP, EC 1.17.4.2
   Reduced thioredoxin + UTP → DUTP + H2O + Oxidized thioredoxin  (cytosol)
   Genes: k141_124_9 or k141_185_57 or (k141_185_57 and k141_185_58)
   KEGG R02023; MetaNetX MNXR104079

76. Ribonucleoside-triphosphate reductase (UTP) (flavodoxin)
   Flavodoxin (reduced) - obsolete + UTP → DUTP + Flavodoxin (oxidized) - obsolete + H2O  (cytosol)
   Genes: k141_185_57 or (k141_185_57 and k141_185_58)
   MetaNetX MNXR104080

77. Nicotinate-nucleotide adenylyltransferase, EC 2.7.7.1, 2.7.7.18
   ATP + H+ + Nicotinate D-ribonucleotide ⇌ Deamino-NAD+ + Diphosphate  (cytosol)
   Genes: k141_122_30
   Rhea 22860, 22861; KEGG R03005; MetaNetX MNXR101978

78. 5'-nucleotidase (AMP), EC 3.1.3.5
   AMP + H2O → Adenosine + Phosphate  (cytosol)
   Genes: k141_199_47
   Rhea 29375, 29376; KEGG R00183; MetaNetX MNXR102037

79. Adenosine deaminase, EC 3.5.4.4
   Adenosine + H2O + H+ → Inosine + Ammonium  (cytosol)
   Genes: k141_199_44
   Rhea 24408, 24409; KEGG R01560; MetaNetX MNXR95432

80. Inosine hydrolase, EC 3.2.2.1, 3.2.2.2, 3.2.2.8
   H2O + Inosine → Hypoxanthine + D-Ribose  (cytosol)
   Genes: k141_124_53
   Rhea 16657, 16658; KEGG R01770; MetaNetX MNXR100844

81. Adenosine kinase, EC 2.7.1.20, 2.7.1.74
   Adenosine + ATP → ADP + AMP + H+  (cytosol)
   Genes: k141_232_23
   Rhea 20824, 20825; KEGG R00185; MetaNetX MNXR95456

82. Nucleoside-triphosphatase (GTP), EC 3.6.1.15, 3.6.1.5, 3.6.5.1, 3.6.5.2, 3.6.5.3, 3.6.5.4, 3.6.5.5, 3.6.5.6
   GTP + H2O → GDP + H+ + Phosphate  (cytosol)
   Genes: k141_100_6 or k141_16_19 or k141_24_8 or k141_8_8 or (k141_24_7 and k141_24_8 and k141_93_23)
   Rhea 19669, 19670; KEGG R00335; MetaNetX MNXR102043

83. Pyruvate kinase(2), EC 2.7.1.40
   H+ + Phosphoenolpyruvate + UDP → Pyruvate + UTP  (cytosol)
   Genes: k141_28_1
   KEGG R00659; MetaNetX MNXR103372

84. Pyruvate kinase(3), EC 2.7.1.40
   GDP + H+ + Phosphoenolpyruvate → GTP + Pyruvate  (cytosol)
   Genes: k141_28_1
   Rhea 30295, 30296; KEGG R00430; MetaNetX MNXR100460

85. Ribonucleoside-diphosphate reductase (ADP), EC 1.17.4.1
   ADP + Reduced thioredoxin → DADP + H2O + Oxidized thioredoxin  (cytosol)
   Genes: k141_124_9 or k141_197_70 or k141_67_4 or (k141_124_9 and k141_197_70) or (k141_197_69 and k141_197_70) or (k141_197_69 and k141_67_4)
   KEGG R02017; MetaNetX MNXR104060

86. Ribonucleoside-diphosphate reductase (ADP) (glutaredoxin)
   ADP + Glutaredoxin (reduced) → DADP + Glutaredoxin (oxidized) + H2O  (cytosol)
   Genes: k141_197_70 or (k141_197_69 and k141_197_70)
   MetaNetX MNXR104061

87. Ribonucleoside-diphosphate reductase (GDP), EC 1.17.4.1
   GDP + Reduced thioredoxin → DGDP + H2O + Oxidized thioredoxin  (cytosol)
   Genes: k141_124_9 or k141_197_70 or k141_67_4 or (k141_124_9 and k141_197_70) or (k141_197_69 and k141_197_70)
   KEGG R02019; MetaNetX MNXR104062

88. Ribonucleoside-diphosphate reductase (GDP) (glutaredoxin)
   GDP + Glutaredoxin (reduced) → DGDP + Glutaredoxin (oxidized) + H2O  (cytosol)
   Genes: k141_197_70 or (k141_197_69 and k141_197_70)
   MetaNetX MNXR104063

89. Ribonucleoside-diphosphate reductase (UDP), EC 1.17.4.1
   Reduced thioredoxin + UDP → DUDP + H2O + Oxidized thioredoxin  (cytosol)
   Genes: k141_124_9 or k141_197_70 or k141_67_4 or (k141_124_9 and k141_197_70) or (k141_197_69 and k141_197_70) or (k141_197_69 and k141_67_4)
   KEGG R02018; MetaNetX MNXR104066

90. Ribonucleoside-diphosphate reductase (UDP) (glutaredoxin)
   Glutaredoxin (reduced) + UDP → DUDP + Glutaredoxin (oxidized) + H2O  (cytosol)
   Genes: k141_197_70 or (k141_197_69 and k141_197_70)
   MetaNetX MNXR104067

91. Ribonucleoside triphosphate reductase  ATP, EC 1.17.4.2
   ATP + Reduced thioredoxin → DATP + H2O + Oxidized thioredoxin  (cytosol)
   Genes: k141_124_9 or k141_185_57 or (k141_185_57 and k141_185_58)
   KEGG R02014; MetaNetX MNXR104070

92. Ribonucleoside-triphosphate reductase (ATP) (flavodoxin)
   ATP + Flavodoxin (reduced) - obsolete → DATP + Flavodoxin (oxidized) - obsolete + H2O  (cytosol)
   Genes: k141_185_57 or (k141_185_57 and k141_185_58)
   MetaNetX MNXR104071

93. Ribonucleoside triphosphate reductase  GTP, EC 1.17.4.2
   GTP + Reduced thioredoxin → DGTP + H2O + Oxidized thioredoxin  (cytosol)
   Genes: k141_124_9 or k141_185_57 or (k141_185_57 and k141_185_58)
   KEGG R02020; MetaNetX MNXR104073

94. Ribonucleoside-triphosphate reductase (GTP) (flavodoxin)
   Flavodoxin (reduced) - obsolete + GTP → DGTP + Flavodoxin (oxidized) - obsolete + H2O  (cytosol)
   Genes: k141_185_57 or (k141_185_57 and k141_185_58)
   MetaNetX MNXR104074

95. Thymidine kinase (ATP:thymidine), EC 2.7.1.145, 2.7.1.21
   ATP + Thymidine → ADP + DTMP + H+  (cytosol)
   Genes: k141_166_54
   Rhea 19129, 19130; KEGG R01567; MetaNetX MNXR104885

96. Xanthosine hydrolase, EC 3.2.2.1
   H2O + Xanthosine → D-Ribose + Xanthine  (cytosol)
   Genes: k141_124_53
   Rhea 27994, 27995; KEGG R02143; MetaNetX MNXR105245

Genes: k141_199_44, k141_161_11, k141_232_23, k141_8_17, k141_56_5, k141_166_12, k141_209_5, k141_46_4, k141_46_57, k141_8_26, k141_209_1, k141_24_21, k141_71_18, k141_203_78, k141_126_33, k141_5_9, k141_46_6, k141_166_54, k141_24_14, k141_24_15, k141_24_23, k141_117_9, k141_161_28, k141_198_1, k141_124_53, k141_28_1, k141_29_37, k141_122_30, k141_199_47, k141_8_8, k141_93_23, k141_100_6, k141_16_19, k141_24_8, k141_24_7, k141_124_26, k141_71_59, k141_124_28, k141_124_9, k141_197_70, k141_67_4, k141_197_69, k141_185_57, k141_185_58, k141_203_64, k141_16_30, k141_166_60, k141_46_13, k141_50_76

Subsystem: Nucleotide Salvage Pathway